2-Oxocarboxylic acid metabolism - Xiashengella succiniciproducens
KEGG pathway alkq01210
Organism: Xiashengella succiniciproducens (Prokaryotes > Bacteria > Bacteroidota > Xiashengella)
Projected from a reference pathway through KEGG orthologs, so not all of it need apply to this organism.
Class: Pathway map

[Valine/isoleucine biosynthesis, pyruvate => valine / 2-oxobutanoate => isoleucine (module M00019, complete in this genome)]
(1) Pyruvate => (S)-2-Acetolactate. (S)-2-Acetolactate + CO2 <=> 2 Pyruvate (R00226, EC 2.2.1.6). Catalysed by acetolactate synthase I/II/III large subunit: ilvB (M9189_00980); acetolactate synthase I/III small subunit: ilvN (M9189_00975).
(2) (S)-2-Acetolactate <=> 3-Hydroxy-3-methyl-2-oxobutanoic acid (R05071, EC 1.1.1.86). Catalysed by ketol-acid reductoisomerase: ilvC (M9189_00970).
(3) 3-Hydroxy-3-methyl-2-oxobutanoic acid => (R)-2,3-Dihydroxy-3-methylbutanoate. (R)-2,3-Dihydroxy-3-methylbutanoate + NADP+ <=> 3-Hydroxy-3-methyl-2-oxobutanoic acid + NADPH + H+ (R04440, EC 1.1.1.86). Catalysed by ketol-acid reductoisomerase: ilvC.
  Alternative to steps 2-3: (S)-2-Acetolactate => (R)-2,3-Dihydroxy-3-methylbutanoate. (R)-2,3-Dihydroxy-3-methylbutanoate + NADP+ <=> (S)-2-Acetolactate + NADPH + H+ (R04439, EC 1.1.1.86). Catalysed by ketol-acid reductoisomerase: ilvC.
(4) (R)-2,3-Dihydroxy-3-methylbutanoate => 3-Methyl-2-oxobutanoic acid. (R)-2,3-Dihydroxy-3-methylbutanoate <=> 3-Methyl-2-oxobutanoic acid + H2O (R04441, EC 4.2.1.9). Catalysed by dihydroxy-acid dehydratase: ilvD (M9189_00985), ilvD (M9189_04750).
(5) 3-Methyl-2-oxobutanoic acid <=> L-Valine. L-Valine + 2-Oxoglutarate <=> 3-Methyl-2-oxobutanoic acid + L-Glutamate (R01214, EC 2.6.1.42). Catalysed by branched-chain amino acid aminotransferase: M9189_00170, M9189_09345.
(6) New starting compound: 2-Oxobutanoate => (S)-2-Aceto-2-hydroxybutanoate. Pyruvate + 2-Oxobutanoate <=> (S)-2-Aceto-2-hydroxybutanoate + CO2 (R08648, EC 2.2.1.6). Catalysed by acetolactate synthase I/II/III large subunit: ilvB; acetolactate synthase I/III small subunit: ilvN.
(7) (S)-2-Aceto-2-hydroxybutanoate <=> (R)-3-Hydroxy-3-methyl-2-oxopentanoate (R05069, EC 1.1.1.86). Catalysed by ketol-acid reductoisomerase: ilvC.
(8) (R)-3-Hydroxy-3-methyl-2-oxopentanoate => (R)-2,3-Dihydroxy-3-methylpentanoate. (R)-2,3-Dihydroxy-3-methylpentanoate + NADP+ <=> (R)-3-Hydroxy-3-methyl-2-oxopentanoate + NADPH + H+ (R05068, EC 1.1.1.86). Catalysed by ketol-acid reductoisomerase: ilvC.
(9) (R)-2,3-Dihydroxy-3-methylpentanoate => (S)-3-Methyl-2-oxopentanoic acid. (R)-2,3-Dihydroxy-3-methylpentanoate <=> (S)-3-Methyl-2-oxopentanoic acid + H2O (R05070, EC 4.2.1.9). Catalysed by dihydroxy-acid dehydratase: ilvD.
(10) (S)-3-Methyl-2-oxopentanoic acid <=> L-Isoleucine. L-Isoleucine + 2-Oxoglutarate <=> (S)-3-Methyl-2-oxopentanoic acid + L-Glutamate (R02199, EC 2.6.1.42). Catalysed by branched-chain amino acid aminotransferase: M9189_00170, M9189_09345.

[Citrate cycle, first carbon oxidation, oxaloacetate => 2-oxoglutarate (module M00010, complete in this genome)]
(1) Oxaloacetate + Acetyl-CoA => Citrate. Citrate + CoA <=> Acetyl-CoA + H2O + Oxaloacetate (R00351, EC 2.3.3.1). Catalysed by citrate synthase: M9189_02055, M9189_02820.
(2) Citrate => Isocitrate. Citrate <=> cis-Aconitate + H2O (R01325, EC 4.2.1.3). Catalysed by aconitate hydratase: M9189_10450. Then: Isocitrate <=> cis-Aconitate + H2O (R01900, EC 4.2.1.3). Catalysed by aconitate hydratase: M9189_10450. Alternatively: Citrate <=> Isocitrate (R01324, EC 4.2.1.3). Catalysed by aconitate hydratase: M9189_10450.
(3) Isocitrate => 2-Oxoglutarate. Isocitrate + NADP+ <=> Oxalosuccinate + NADPH + H+ (R01899, EC 1.1.1.42). Catalysed by isocitrate dehydrogenase: M9189_07185. Then: Oxalosuccinate <=> 2-Oxoglutarate + CO2 (R00268, EC 1.1.1.42). Catalysed by isocitrate dehydrogenase: M9189_07185. Alternatively: Isocitrate + NADP+ <=> 2-Oxoglutarate + CO2 + NADPH + H+ (R00267, EC 1.1.1.42). Catalysed by isocitrate dehydrogenase: M9189_07185.

[Isoleucine biosynthesis, pyruvate => 2-oxobutanoate (module M00535, complete in this genome)]
(1) Pyruvate => (R)-2-Methylmalate. Acetyl-CoA + Pyruvate + H2O <=> (R)-2-Methylmalate + CoA (R07399, EC 2.3.3.21). Catalysed by (R)-citramalate synthase: M9189_00950.
(2) (R)-2-Methylmalate => 2-Methylmaleate. (R)-2-Methylmalate <=> 2-Methylmaleate + H2O (R03896, EC 4.2.1.35). Catalysed by 3-isopropylmalate/(R)-2-methylmalate dehydratase large subunit: leuC (M9189_00960); 3-isopropylmalate/(R)-2-methylmalate dehydratase small subunit: leuD (M9189_00955).
(3) 2-Methylmaleate => D-erythro-3-Methylmalate. 2-Methylmaleate + H2O <=> D-erythro-3-Methylmalate (R03898, EC 4.2.1.35). Catalysed by 3-isopropylmalate/(R)-2-methylmalate dehydratase large subunit: leuC; 3-isopropylmalate/(R)-2-methylmalate dehydratase small subunit: leuD.
(4) D-erythro-3-Methylmalate => 2-Oxobutanoate. 2-Oxobutanoate + CO2 + NADH + H+ <=> D-erythro-3-Methylmalate + NAD+ (R00994, EC 1.1.1.85). Catalysed by 3-isopropylmalate dehydrogenase: leuB (M9189_00945).

[Leucine biosynthesis, 2-oxoisovalerate => 2-oxoisocaproate (module M00432, complete in this genome)]
(1) 3-Methyl-2-oxobutanoic acid + Acetyl-CoA => alpha-Isopropylmalate. alpha-Isopropylmalate + CoA <=> Acetyl-CoA + 3-Methyl-2-oxobutanoic acid + H2O (R01213, EC 2.3.3.13). Catalysed by 2-isopropylmalate synthase: M9189_00965.
(2) alpha-Isopropylmalate => (2R,3S)-3-Isopropylmalate. alpha-Isopropylmalate <=> 2-Isopropylmaleate + H2O (R03968, EC 4.2.1.33). Catalysed by 3-isopropylmalate/(R)-2-methylmalate dehydratase large subunit: leuC; 3-isopropylmalate/(R)-2-methylmalate dehydratase small subunit: leuD. Then: (2R,3S)-3-Isopropylmalate <=> 2-Isopropylmaleate + H2O (R04001, EC 4.2.1.33). Catalysed by 3-isopropylmalate/(R)-2-methylmalate dehydratase large subunit: leuC; 3-isopropylmalate/(R)-2-methylmalate dehydratase small subunit: leuD.
(3) (2R,3S)-3-Isopropylmalate => 4-Methyl-2-oxopentanoate. (2R,3S)-3-Isopropylmalate + NAD+ <=> (2S)-2-Isopropyl-3-oxosuccinate + NADH + H+ (R04426, EC 1.1.1.85). Catalysed by 3-isopropylmalate dehydrogenase: leuB. Then: 4-Methyl-2-oxopentanoate + CO2 <=> (2S)-2-Isopropyl-3-oxosuccinate (R01652). Non-enzymatic.

[Pyruvate oxidation, pyruvate => acetyl-CoA (module M00307, complete in this genome)]
(1) Pyruvate + Thiamin diphosphate => 2-(alpha-Hydroxyethyl)thiamine diphosphate. Pyruvate + Thiamin diphosphate <=> 2-(alpha-Hydroxyethyl)thiamine diphosphate + CO2 (R00014, EC 2.2.1.6). Catalysed by acetolactate synthase I/II/III large subunit: ilvB; acetolactate synthase I/III small subunit: ilvN.
(2) 2-(alpha-Hydroxyethyl)thiamine diphosphate + Enzyme N6-(lipoyl)lysine => [Dihydrolipoyllysine-residue acetyltransferase] S-acetyldihydrolipoyllysine + Thiamin diphosphate. Reaction R03270. No gene is listed for this step.
(3) [Dihydrolipoyllysine-residue acetyltransferase] S-acetyldihydrolipoyllysine => Acetyl-CoA + Enzyme N6-(dihydrolipoyl)lysine. Reaction R02569. No gene is listed for this step.
  Alternative to steps 1-3: Pyruvate => Acetyl-CoA. Pyruvate + CoA + NAD+ <=> Acetyl-CoA + CO2 + NADH + H+ (R00209, EC 1.2.1.104). Catalysed by dihydrolipoyl dehydrogenase: M9189_03425, lpdA (M9189_09180). Alternatively: 2 Reduced ferredoxin + Acetyl-CoA + CO2 + 2 H+ <=> 2 Oxidized ferredoxin + Pyruvate + CoA (R01196, EC 1.2.7.1, 1.2.7.11). Catalysed by 2-oxoglutarate/2-oxoacid ferredoxin oxidoreductase subunit alpha: M9189_02490, M9189_10220; 2-oxoglutarate/2-oxoacid ferredoxin oxidoreductase subunit beta: M9189_02495, M9189_10215; pyruvate-ferredoxin/flavodoxin oxidoreductase: nifJ (M9189_09215). Alternatively: Pyruvate + CoA + Oxidized flavodoxin <=> Acetyl-CoA + CO2 + Reduced flavodoxin (R10866, EC 1.2.8.1). Catalysed by pyruvate-ferredoxin/flavodoxin oxidoreductase: nifJ.
(4) Enzyme N6-(dihydrolipoyl)lysine => Enzyme N6-(lipoyl)lysine. Enzyme N6-(dihydrolipoyl)lysine + NAD+ <=> Enzyme N6-(lipoyl)lysine + NADH + H+ (R07618, EC 1.8.1.4). Catalysed by dihydrolipoyl dehydrogenase: M9189_03425, lpdA.

[Ornithine biosynthesis, glutamate => ornithine (module M00028, partly present)]
(1) L-Glutamate => N-Acetyl-L-glutamate. Reaction R00259. No gene is listed for this step.
(2) N-Acetyl-L-glutamate => N-Acetyl-L-glutamate 5-phosphate. ATP + N-Acetyl-L-glutamate <=> ADP + N-Acetyl-L-glutamate 5-phosphate (R02649, EC 2.7.2.8). Catalysed by acetylglutamate kinase: argB (M9189_02040).
(3) N-Acetyl-L-glutamate 5-phosphate => N-Acetyl-L-glutamate 5-semialdehyde. N-Acetyl-L-glutamate 5-semialdehyde + Orthophosphate + NADP+ <=> N-Acetyl-L-glutamate 5-phosphate + NADPH + H+ (R03443, EC 1.2.1.38). Catalysed by N-acetyl-gamma-glutamyl-phosphate reductase: argC (M9189_02005).
(4) N-Acetyl-L-glutamate 5-semialdehyde => N-Acetylornithine. N-Acetylornithine + 2-Oxoglutarate <=> N-Acetyl-L-glutamate 5-semialdehyde + L-Glutamate (R02283, EC 2.6.1.11). Catalysed by acetylornithine/N-succinyldiaminopimelate aminotransferase: M9189_02010.
(5) N-Acetylornithine => L-Ornithine. N-Acetylornithine + H2O <=> Acetate + L-Ornithine (R00669, EC 3.5.1.16). Catalysed by acetylornithine deacetylase: M9189_02045.

[Further reactions]
  L-Aspartate => 4-Phospho-L-aspartate. ATP + L-Aspartate <=> ADP + 4-Phospho-L-aspartate (R00480, EC 2.7.2.4). Catalysed by aspartate kinase: M9189_02300, M9189_03545.
  4-Phospho-L-aspartate => L-Aspartate 4-semialdehyde. L-Aspartate 4-semialdehyde + Orthophosphate + NADP+ <=> 4-Phospho-L-aspartate + NADPH + H+ (R02291, EC 1.2.1.11). Catalysed by aspartate-semialdehyde dehydrogenase: M9189_12550.
  Links 2-Oxoglutarate + L-Phenylalanine and L-Glutamate + Phenylpyruvate. L-Phenylalanine + 2-Oxoglutarate <=> Phenylpyruvate + L-Glutamate (R00694, EC 2.6.1.1). Catalysed by aspartate aminotransferase: M9189_02230, M9189_05770.
  Links 2-Oxoglutarate + L-Tyrosine and L-Glutamate + 3-(4-Hydroxyphenyl)pyruvate. L-Tyrosine + 2-Oxoglutarate <=> 3-(4-Hydroxyphenyl)pyruvate + L-Glutamate (R00734, EC 2.6.1.1). Catalysed by aspartate aminotransferase: M9189_02230, M9189_05770.
  2-Oxoglutarate => Succinyl-CoA. 2 Reduced ferredoxin + Succinyl-CoA + CO2 + 2 H+ <=> 2 Oxidized ferredoxin + 2-Oxoglutarate + CoA (R01197, EC 1.2.7.11, 1.2.7.3). Catalysed by 2-oxoglutarate/2-oxoacid ferredoxin oxidoreductase subunit alpha: M9189_02490, M9189_10220; 2-oxoglutarate/2-oxoacid ferredoxin oxidoreductase subunit beta: M9189_02495, M9189_10215; 2-oxoglutarate ferredoxin oxidoreductase subunit delta: M9189_10225; 2-oxoglutarate ferredoxin oxidoreductase subunit gamma: M9189_10210.
  2-Oxoglutarate => Succinyl-CoA. 2-Oxoglutarate + CoA + NAD+ <=> Succinyl-CoA + CO2 + NADH + H+ (R08549, EC 1.2.1.105). Catalysed by 2-oxoglutarate dehydrogenase E1 component: M9189_08795; dihydrolipoyl dehydrogenase: M9189_03425, lpdA; 2-oxoglutarate dehydrogenase E2 component (dihydrolipoamide succinyltransferase): M9189_07195, odhB (M9189_08790).
  2-Oxoadipate => Glutaryl-CoA. 2-Oxoadipate + CoA + NAD+ <=> Glutaryl-CoA + CO2 + NADH + H+ (R01933, EC 1.2.1.-). Catalysed by dihydrolipoyl dehydrogenase: M9189_03425, lpdA; 2-oxoglutarate dehydrogenase E2 component (dihydrolipoamide succinyltransferase): M9189_07195, odhB.
  3-Methyl-2-oxobutanoic acid => 2-Methylpropanoyl-CoA. 3-Methyl-2-oxobutanoic acid + CoA + NAD+ <=> 2-Methylpropanoyl-CoA + CO2 + NADH + H+ (R01210, EC 1.2.1.25). Catalysed by dihydrolipoyl dehydrogenase: M9189_03425, lpdA; 2-oxoisovalerate dehydrogenase E1 component: M9189_07200.
  2-Oxobutanoate <=> (S)-2-Aminobutanoate. (S)-2-Aminobutanoate + 2-Oxoglutarate <=> 2-Oxobutanoate + L-Glutamate (R10991, EC 2.6.1.42). Catalysed by branched-chain amino acid aminotransferase: M9189_00170, M9189_09345.
  (S)-3-Methyl-2-oxopentanoic acid => (S)-2-Methylbutanoyl-CoA. (S)-3-Methyl-2-oxopentanoic acid + CoA + NAD+ <=> (S)-2-Methylbutanoyl-CoA + CO2 + NADH + H+ (R03171, EC 1.2.1.25). Catalysed by dihydrolipoyl dehydrogenase: M9189_03425, lpdA; 2-oxoisovalerate dehydrogenase E1 component: M9189_07200.
  Oxaloacetate <=> L-Aspartate. L-Aspartate + 2-Oxoglutarate <=> Oxaloacetate + L-Glutamate (R00355, EC 2.6.1.1). Catalysed by aspartate aminotransferase: M9189_02230, M9189_05770.
  alpha-Isopropylmalate => (2R,3S)-3-Isopropylmalate. (2R,3S)-3-Isopropylmalate <=> alpha-Isopropylmalate (R10170, EC 4.2.1.33). Catalysed by 3-isopropylmalate/(R)-2-methylmalate dehydratase large subunit: leuC; 3-isopropylmalate/(R)-2-methylmalate dehydratase small subunit: leuD.
  (2R,3S)-3-Isopropylmalate => 4-Methyl-2-oxopentanoate. (2R,3S)-3-Isopropylmalate + NAD+ <=> 4-Methyl-2-oxopentanoate + CO2 + NADH + H+ (R10052, EC 1.1.1.85). Catalysed by 3-isopropylmalate dehydrogenase: leuB.
  4-Methyl-2-oxopentanoate <=> L-Leucine. L-Leucine + 2-Oxoglutarate <=> 4-Methyl-2-oxopentanoate + L-Glutamate (R01090, EC 2.6.1.42). Catalysed by branched-chain amino acid aminotransferase: M9189_00170, M9189_09345.
  4-Methyl-2-oxopentanoate => 3-Methylbutanoyl-CoA. 4-Methyl-2-oxopentanoate + CoA + NAD+ <=> 3-Methylbutanoyl-CoA + CO2 + NADH + H+ (R01651, EC 1.2.1.25). Catalysed by dihydrolipoyl dehydrogenase: M9189_03425, lpdA; 2-oxoisovalerate dehydrogenase E1 component: M9189_07200.
  2-(2'-Methylthio)ethylmalic acid <=> 3-(2'-Methylthio)ethylmalic acid (R08620, EC 4.2.1.170). Catalysed by 3-isopropylmalate/(R)-2-methylmalate dehydratase large subunit: leuC.
  Links 2-Oxo-5-methylthiopentanoic acid and Homomethionine. 2-Oxo-5-methylthiopentanoic acid + L-Amino acid <=> Homomethionine + 2-Oxo acid (R08622, EC 2.6.1.-). Catalysed by branched-chain amino acid aminotransferase: M9189_00170, M9189_09345.
  2-(3'-Methylthio)propylmalic acid <=> 3-(3'-Methylthio)propylmalic acid (R08624, EC 4.2.1.170). Catalysed by 3-isopropylmalate/(R)-2-methylmalate dehydratase large subunit: leuC.
  Links 2-Oxo-6-methylthiohexanoic acid and Dihomomethionine. 2-Oxo-6-methylthiohexanoic acid + L-Amino acid <=> Dihomomethionine + 2-Oxo acid (R08626, EC 2.6.1.-). Catalysed by branched-chain amino acid aminotransferase: M9189_00170, M9189_09345.
  2-(4'-Methylthio)butylmalic acid <=> 3-(4'-Methylthio)butylmalic acid (R08628, EC 4.2.1.170). Catalysed by 3-isopropylmalate/(R)-2-methylmalate dehydratase large subunit: leuC.
  2-(5'-Methylthio)pentylmalic acid <=> 3-(5'-Methylthio)pentylmalic acid (R08634, EC 4.2.1.170). Catalysed by 3-isopropylmalate/(R)-2-methylmalate dehydratase large subunit: leuC.
  2-(6'-Methylthio)hexylmalic acid <=> 3-(6'-Methylthio)hexylmalic acid (R08641, EC 4.2.1.170). Catalysed by 3-isopropylmalate/(R)-2-methylmalate dehydratase large subunit: leuC.
  2-(7'-Methylthio)heptylmalic acid <=> 3-(7'-Methylthio)heptylmalic acid (R08645, EC 4.2.1.170). Catalysed by 3-isopropylmalate/(R)-2-methylmalate dehydratase large subunit: leuC.

[Modules complete in this genome]
  Valine/isoleucine biosynthesis, pyruvate => valine / 2-oxobutanoate => isoleucine (M00019)
  Citrate cycle, first carbon oxidation, oxaloacetate => 2-oxoglutarate (M00010)
  Citrate cycle, second carbon oxidation, 2-oxoglutarate => oxaloacetate (M00011)
  Isoleucine biosynthesis, pyruvate => 2-oxobutanoate (M00535)
  Leucine biosynthesis, 2-oxoisovalerate => 2-oxoisocaproate (M00432)
  Pyruvate oxidation, pyruvate => acetyl-CoA (M00307)
